G177_gf (liaochen1988/Deep_learning_metabolomics_Sergei): Glyoxylate Metabolism
Organism: an organism or community that the file does not name
3 reactions and 2 genes.
The model file names no subsystems; reactions are grouped by the subsystem or pathway that their identifiers have in BiGG, VMH, KEGG or MetaCyc, so a group may be only a fragment of its pathway.

1. 4HGLSD, EC 1.2.1.88
   L 4 Hydroxyglutamate semialdehyde + H2O + Nicotinamide adenine dinucleotide <-> L erythro 4 Hydroxyglutamate + 2 H+ + Nicotinamide adenine dinucleotide - reduced  (cytosol)
   Genes: PFFPKHCH_00758
   Rhea 31243, 31244; KEGG R05051; MetaNetX MNXR95015

2. Glycerate kinase (GLYCK), EC 2.7.1.31
   ATP + (R)-Glycerate -> 3-Phospho-D-glycerate + ADP + H+  (cytosol)
   Genes: PFFPKHCH_01069
   Rhea 23516, 23517; KEGG R01514; MetaNetX MNXR100328

3. Glycolate dehydrogenase (NAD) (GLYCLTDx), EC 1.1.1.26, 1.1.1.29, 1.1.1.79
   Glyoxylate + H+ + Nicotinamide adenine dinucleotide - reduced -> Glycolate + Nicotinamide adenine dinucleotide  (cytosol)
   Rhea 18229, 18230; KEGG R00717; MetaNetX MNXR100331

Genes: PFFPKHCH_00758, PFFPKHCH_01069